Vitamins and Cofactor Biosynthesis in Mycobacterium rhodesiae JS60
Subsystem of EMBL GEMs Mycobacterium rhodesiae JS60, a genome-scale metabolic model of Mycobacterium rhodesiae JS60. It holds 8 reactions and 5 genes.
The model file names no subsystems; reactions are grouped by the subsystem or pathway that their identifiers have in BiGG, VMH, KEGG or MetaCyc, so a group may be only a fragment of its pathway.

1. Acyl Carrier Protein Synthase (ACPS), EC 3.6.1.-
   CoA + H2O => 2 H+ + Pantetheine 4'-phosphate + Adenosine 3',5'-bisphosphate  (cytosol)
   Genes: WP_005142096.1

2. Hydroxymethylpyrimidine kinase (CTP) (HMPK2)
   4-Amino-5-hydroxymethyl-2-methylpyrimidine + CTP => 4-Amino-2-methyl-5-phosphomethylpyrimidine + CDP + H+  (cytosol)
   Genes: WP_081479057.1

3. Hydroxymethylpyrimidine kinase (UTP) (HMPK3)
   4-Amino-5-hydroxymethyl-2-methylpyrimidine + UTP => 4-Amino-2-methyl-5-phosphomethylpyrimidine + H+ + UDP  (cytosol)
   Genes: WP_081479057.1

4. Hydroxymethylpyrimidine kinase (GTP) (HMPK4)
   4-Amino-5-hydroxymethyl-2-methylpyrimidine + GTP => 4-Amino-2-methyl-5-phosphomethylpyrimidine + GDP + H+  (cytosol)
   Genes: WP_081479057.1

5. 2C-methyl-D-erythritol 2,4 cyclodiphosphate dehydratase (MECDPDH4)
   2-C-methyl-D-erythritol 2,4-cyclodiphosphate + H+ + Ferredoxin (reduced form 4:2) => 1-hydroxy-2-methyl-2-(E)-butenyl 4-diphosphate + H2O + Ferredoxin (oxidized form 4:2)  (cytosol)
   Genes: WP_036425197.1

6. 5,10-methylenetetrahydrofolate reductase (FADH2) (MTHFR), EC 1.7.99.5
   FADH2 + H+ + 5,10-Methylenetetrahydrofolate => 5-Methyltetrahydrofolate + FAD  (cytosol)

7. Phosphopantothenate-cysteine ligase (PPNCL), EC 6.3.2.5
   D-4'-Phosphopantothenate + CTP + L-Cysteine => N-((R)-4-Phosphopantothenoyl)-L-cysteine + CDP + H+ + Phosphate  (cytosol)
   Genes: WP_085976097.1

8. Protoporphyrinogen oxidase (anaerobic, FAD) (PPPGO4)
   3 FAD + Protoporphyrinogen IX => 3 FADH2 + Protoporphyrin  (cytosol)
   Genes: WP_081479001.1